# Cardiolipin Biosynthesis CL(15:0/16:0/16:1(11Z)/25:1(9Z)) (PW011747)

Organism: Saccharomyces cerevisiae S288C
Source: YMDB

## Reactions of these enzymes among the pathway's metabolites
1. PA(15:0/16:0) + Hydrogen Ion + Cytidine triphosphate => Pyrophosphate + CDP-DG(15:0/16:0); enzyme: Phosphatidate cytidylyltransferase (CDS1), Phosphatidate cytidylyltransferase, mitochondrial (TAM41)
2. CDP-DG(15:0/16:0) + Glycerol 3-phosphate => PGP(15:0/16:0) + Hydrogen Ion + Cytidine monophosphate; enzyme: CDP-diacylglycerol--glycerol-3-phosphate 3-phosphatidyltransferase (PGS1)
3. PGP(15:0/16:0) + Water => Phosphate + PG(15:0/16:0); enzyme: Phosphatidylglycerophosphatase GEP4, mitochondrial (GEP4)
4. PG(15:0/16:0) + CDP-DG(16:1(11Z)/25:1(9Z)) => Cytidine monophosphate + Hydrogen Ion + CL(15:0/16:0/16:1(11Z)/25:1(9Z)); enzyme: Cardiolipin synthase (CRD1)
5. CL(15:0/16:0/16:1(11Z)/25:1(9Z)) => 1-MLCL(0:0/16:0/16:0/16:0); enzyme: Cld1p (N1P9W4)
6. 2-MLCL(16:0/16:0/16:0/0:0) => CL(15:0/16:0/16:1(11Z)/25:1(9Z)); enzyme: Taz1p (N1NWI7)

## Proteins
Probable 1-acyl-sn-glycerol-3-phosphate acyltransferase (SLC1, YDL052C, P33333); Glycerol-3-phosphate O-acyltransferase 1 (GPT1, YBL011W, P32784); Glycerol-3-phosphate O-acyltransferase 2 (GPT2, YKR067W, P36148); Lysophospholipid acyltransferase (ALE1, YOR175C, Q08548); CDP-diacylglycerol--glycerol-3-phosphate 3-phosphatidyltransferase (PGS1, YCL004W, P25578); Phosphatidate cytidylyltransferase (CDS1, YBR029C, P38221); Cardiolipin synthase (CRD1, YDL142C, Q07560); Lipase 5 (TGL5, YOR081C, Q12043); Lipase 4 (TGL4, YKR089C, P36165); Phosphatidylglycerophosphatase GEP4, mitochondrial (GEP4, YHR100C, P38812); Taz1p (N1NWI7); Cld1p (N1P9W4); Mitochondrial distribution and morphology protein 35 (MDM35, YKL053C-A, O60200); Mitochondrial distribution and morphology protein 10 (MDM10, YAL010C, P18409); Maintenance of mitochondrial morphology protein 1 (MMM1, YLL006W, P41800); Mitochondrial distribution and morphology protein 34 (MDM34, YGL219C, P53083); Phosphatidate cytidylyltransferase, mitochondrial (TAM41, YGR046W, P53230); Protein UPS1, mitochondrial (UPS1, YLR193C, Q05776); Lysophosphatidic acid:oleoyl-CoA acyltransferase 1 (LOA1, YPR139C, Q06508); Mitochondrial distribution and morphology protein 12 (MDM12, YOL009C, Q92328)

## Metabolites
Coenzyme A; Glycerol 3-phosphate; Pyrophosphate; LPA(16:0/0:0); Cytidine triphosphate; Palmityl-CoA; Dihydroxyacetone phosphate; Cytidine monophosphate; NADPH; NADP; hexadec-2-enoyl-CoA; palmitoyl-CoA; hydron; water; phosphate; PA(16:0/16:1(9Z)); CL(15:0/16:0/16:1(11Z)/25:1(9Z)); 1-MLCL(0:0/16:0/16:0/16:0); 2-MLCL(16:0/16:0/16:0/0:0); CDP-DG(15:0/16:0); CDP-DG(16:1(11Z)/25:1(9Z)); PA(15:0/16:0); PGP(15:0/16:0); PG(15:0/16:0); Glycerone phosphate